One subsystem of KBase model GCF_001542565.1, a genome-scale metabolic model of [Arthrobacter] sp. ATCC 21022: 19 reactions and 32 genes.
The model file names no subsystems; reactions are grouped by the subsystem or pathway that their identifiers have in BiGG, VMH, KEGG or MetaCyc, so a group may be only a fragment of its pathway.

1. (2S,3S)-3-hydroxy-2-methylbutanoyl-CoA:NAD+ oxidoreductase, EC 1.1.1.178, 1.1.1.35
   NAD + 2-methyl-3-hydroxy-butyryl-CoA <-> NADH + H+ + 2-Methylacetoacetyl-CoA  (cytosol)
   Genes: AUT26_RS07885 and AUT26_RS04895 and AUT26_RS09005 and AUT26_RS03285

2. acetyl-CoA:propanoyl-CoA 2-C-acetyltransferase, EC 2.3.1.16, 2.3.1.9
   Acetyl-CoA + Propionyl-CoA <-> CoA + 2-Methylacetoacetyl-CoA  (cytosol)
   Genes: AUT26_RS15595 and AUT26_RS05625 and AUT26_RS14550 and AUT26_RS10440 and AUT26_RS10580 and AUT26_RS09010 and AUT26_RS19060 and AUT26_RS01960 and AUT26_RS07890

3. 2-methylpropanoyl-CoA:enzyme N6-(dihydrolipoyl)lysine S-(2-methylpropanoyl)transferase, EC 2.3.1.168
   Dihydrolipoamide + Isobutyryl-CoA <-> CoA + S-(2-Methylpropionyl)-dihydrolipoamide  (cytosol)
   Genes: AUT26_RS06660 and AUT26_RS07690 and AUT26_RS18470 and AUT26_RS15330

4. rxn07431, EC 1.2.4.4
   Lipoamide + 2-Methyl-1-hydroxypropyl-TPP <-> TPP + S-(2-Methylpropionyl)-dihydrolipoamide  (cytosol)
   Genes: AUT26_RS12540 and AUT26_RS15335 and AUT26_RS15340

5. rxn07434, EC 1.2.4.4
   TPP + H+ + 3MOP -> CO2 + 2-Methyl-1-hydroxybutyl-TPP  (cytosol)
   Genes: AUT26_RS12540 and AUT26_RS15335 and AUT26_RS15340

6. rxn07435, EC 1.2.4.4
   Lipoamide + 2-Methyl-1-hydroxybutyl-TPP <-> TPP + S-(2-Methylbutanoyl)-dihydrolipoamide-E  (cytosol)
   Genes: AUT26_RS12540 and AUT26_RS15335 and AUT26_RS15340

7. rxn07433, EC 1.2.4.4
   Lipoamide + 3-Methyl-1-hydroxybutyl-TPP <-> TPP + S-(3-Methylbutanoyl)-dihydrolipoamide-E  (cytosol)
   Genes: AUT26_RS12540 and AUT26_RS15335 and AUT26_RS15340

8. rxn07430, EC 1.2.4.4
   TPP + H+ + 3-Methyl-2-oxobutanoate -> CO2 + 2-Methyl-1-hydroxypropyl-TPP  (cytosol)
   Genes: AUT26_RS12540 and AUT26_RS15335 and AUT26_RS15340

9. rxn07432, EC 1.2.4.4
   TPP + H+ + 4MOP -> CO2 + 3-Methyl-1-hydroxybutyl-TPP  (cytosol)
   Genes: AUT26_RS12540 and AUT26_RS15335 and AUT26_RS15340

10. 3-methylbutanoyl-CoA:enzyme N6-(dihydrolipoyl)lysine S-(3-methylbutanoyl)transferase, EC 2.3.1.168
   Dihydrolipoamide + Isovaleryl-CoA <-> CoA + S-(3-Methylbutanoyl)-dihydrolipoamide-E  (cytosol)
   Genes: AUT26_RS06660 and AUT26_RS07690 and AUT26_RS18470 and AUT26_RS15330

11. (S)-2-methylbutanoyl-CoA:enzyme N6-(dihydrolipoyl)lysine S-(2-methylbutanoyl)transferase, EC 2.3.1.168
   Dihydrolipoamide + 2-Methylbutyryl-CoA <-> CoA + S-(2-Methylbutanoyl)-dihydrolipoamide-E  (cytosol)
   Genes: AUT26_RS18470 and AUT26_RS06660 and AUT26_RS07690 and AUT26_RS15330

12. L-Isoleucine:2-oxoglutarate aminotransferase, EC 2.6.1.42
   2-Oxoglutarate + L-Isoleucine <-> L-Glutamate + 3MOP  (cytosol)
   Genes: AUT26_RS12345

13. L-Valine:2-oxoglutarate aminotransferase, EC 2.6.1.42, 2.6.1.6
   2-Oxoglutarate + L-Valine <-> L-Glutamate + 3-Methyl-2-oxobutanoate  (cytosol)
   Genes: AUT26_RS12345

14. L-Leucine:2-oxoglutarate aminotransferase, EC 2.6.1.42, 2.6.1.6, 2.6.1.67
   2-Oxoglutarate + L-Leucine <-> L-Glutamate + 4MOP  (cytosol)
   Genes: AUT26_RS12345

15. (S)-3-Hydroxyisobutyryl-CoA hydro-lyase, EC 4.2.1.17
   H2O + Methacrylyl-CoA <-> (S)-3-Hydroxyisobutyryl-CoA  (cytosol)
   Genes: AUT26_RS04800 and AUT26_RS09005 and AUT26_RS07885 and AUT26_RS15590 and AUT26_RS02320 and AUT26_RS02150 and AUT26_RS15455 and AUT26_RS02340

16. (S)-3-Hydroxyisobutyryl-CoA hydrolase, EC 3.1.2.4
   H2O + (S)-3-Hydroxyisobutyryl-CoA -> CoA + H+ + 3-Hydroxyisobutyrate  (cytosol)
   Genes: AUT26_RS02140

17. (2S,3S)-3-Hydroxy-2-methylbutanoyl-CoA hydro-liase, EC 4.2.1.17
   2-methyl-3-hydroxy-butyryl-CoA <-> H2O + Tiglyl-CoA  (cytosol)
   Genes: AUT26_RS04800 and AUT26_RS09005 and AUT26_RS07885 and AUT26_RS15590 and AUT26_RS02320 and AUT26_RS02150 and AUT26_RS15455 and AUT26_RS02340

18. 3-Methylbutanoyl-CoA:(acceptor) 2,3-oxidoreductase, EC 1.3.8.4, 1.3.99.10, 1.3.99.3
   FADH2 + Dimethylacryloyl-CoA -> FAD + H+ + Isovaleryl-CoA  (cytosol)
   Genes: AUT26_RS06685

19. 3-Methylcrotonoyl-CoA:carbon-dioxide ligase (ADP-forming), EC 6.4.1.4
   ATP + H2CO3 + Dimethylacryloyl-CoA <-> ADP + Phosphate + H+ + 3-Methylglutaconyl-CoA  (cytosol)
   Genes: AUT26_RS06680 or (AUT26_RS01480 and AUT26_RS06675)

Genes: AUT26_RS12540, AUT26_RS15335, AUT26_RS15340, AUT26_RS02140, AUT26_RS07885, AUT26_RS04895, AUT26_RS09005, AUT26_RS03285, AUT26_RS06660, AUT26_RS07690, AUT26_RS18470, AUT26_RS15330, AUT26_RS12345, AUT26_RS04800, AUT26_RS15590, AUT26_RS02320, AUT26_RS02150, AUT26_RS15455, AUT26_RS02340, AUT26_RS06685, AUT26_RS06680, AUT26_RS01480, AUT26_RS06675, AUT26_RS15595, AUT26_RS05625, AUT26_RS14550, AUT26_RS10440, AUT26_RS10580, AUT26_RS09010, AUT26_RS19060, AUT26_RS01960, AUT26_RS07890

Subsystem: Valine, leucine and isoleucine degradation